# Pentose phosphate pathway - Salmonella enterica subsp. enterica serovar Cubana
KEGG pathway seec00030
Organism: Salmonella enterica subsp. enterica serovar Cubana (Prokaryotes > Bacteria > Enterobacteria > Salmonella)
Projected from a reference pathway through KEGG orthologs, so not all of it need apply to this organism.
Class: Metabolism > Carbohydrate metabolism

## Pentose phosphate pathway (Pentose phosphate cycle) (module M00004, complete in this genome)
1) beta-D-Glucose 6-phosphate => D-Glucono-1,5-lactone 6-phosphate. beta-D-Glucose 6-phosphate + NADP+ <=> D-Glucono-1,5-lactone 6-phosphate + NADPH + H+ (R02736, EC 1.1.1.363, 1.1.1.49). Catalysed by glucose-6-phosphate 1-dehydrogenase: CFSAN002050_15900. Alternatively: beta-D-Glucose 6-phosphate + NAD+ <=> D-Glucono-1,5-lactone 6-phosphate + NADH + H+ (R10907, EC 1.1.1.363). Catalysed by glucose-6-phosphate 1-dehydrogenase: CFSAN002050_15900.
2) D-Glucono-1,5-lactone 6-phosphate => 6-Phospho-D-gluconate. D-Glucono-1,5-lactone 6-phosphate + H2O <=> 6-Phospho-D-gluconate (R02035, EC 3.1.1.31). Catalysed by 6-phosphogluconolactonase: CFSAN002050_10480.
3) 6-Phospho-D-gluconate => D-Ribulose 5-phosphate. 6-Phospho-D-gluconate + NADP+ <=> D-Ribulose 5-phosphate + CO2 + NADPH + H+ (R01528, EC 1.1.1.44). Catalysed by 6-phosphogluconate dehydrogenase: CFSAN002050_17365. Alternatively: 6-Phospho-D-gluconate + NAD+ <=> D-Ribulose 5-phosphate + CO2 + NADH + H+ (R10221, EC 1.1.1.343). Catalysed by 6-phosphogluconate dehydrogenase: CFSAN002050_17365.
4) D-Ribulose 5-phosphate <=> D-Xylulose 5-phosphate (R01529, EC 5.1.3.1). Catalysed by ribulose-phosphate 3-epimerase: CFSAN002050_24375.
5) From the product of step 3: D-Ribulose 5-phosphate <=> D-Ribose 5-phosphate. D-Ribose 5-phosphate <=> D-Ribulose 5-phosphate (R01056, EC 5.3.1.6). Catalysed by ribose 5-phosphate isomerase A: CFSAN002050_21670.
6) D-Ribose 5-phosphate + D-Xylulose 5-phosphate <=> Sedoheptulose 7-phosphate + D-Glyceraldehyde 3-phosphate. Sedoheptulose 7-phosphate + D-Glyceraldehyde 3-phosphate <=> D-Ribose 5-phosphate + D-Xylulose 5-phosphate (R01641, EC 2.2.1.1). Catalysed by transketolase: CFSAN002050_10665, CFSAN002050_10670, CFSAN002050_18625, CFSAN002050_18630, CFSAN002050_21735, CFSAN002050_19315.
7) Sedoheptulose 7-phosphate + D-Glyceraldehyde 3-phosphate <=> D-Erythrose 4-phosphate + D-Fructose 6-phosphate (R08575, EC 2.2.1.2). Catalysed by transaldolase: CFSAN002050_06510, CFSAN002050_19310.
8) D-Erythrose 4-phosphate + D-Xylulose 5-phosphate <=> D-Fructose 6-phosphate + D-Glyceraldehyde 3-phosphate. D-Fructose 6-phosphate + D-Glyceraldehyde 3-phosphate <=> D-Erythrose 4-phosphate + D-Xylulose 5-phosphate (R01067, EC 2.2.1.1). Catalysed by transketolase: CFSAN002050_10665, CFSAN002050_10670, CFSAN002050_18625, CFSAN002050_18630, CFSAN002050_21735, CFSAN002050_19315.
9) D-Fructose 6-phosphate <=> alpha-D-Glucose 6-phosphate. alpha-D-Glucose 6-phosphate <=> D-Fructose 6-phosphate (R13199, EC 5.3.1.9). Catalysed by glucose-6-phosphate isomerase: pgi (CFSAN002050_03935).
10) alpha-D-Glucose 6-phosphate <=> beta-D-Glucose 6-phosphate (R02739, EC 5.3.1.9). Catalysed by glucose-6-phosphate isomerase: pgi.

## Entner-Doudoroff pathway, glucose-6P => glyceraldehyde-3P + pyruvate (module M00008, complete in this genome)
1) beta-D-Glucose 6-phosphate => D-Glucono-1,5-lactone 6-phosphate. Reaction R02736 (CFSAN002050_15900), as in step 1 of module M00004.
2) D-Glucono-1,5-lactone 6-phosphate => 6-Phospho-D-gluconate. Reaction R02035 (CFSAN002050_10480), as in step 2 of module M00004.
3) 6-Phospho-D-gluconate => 2-Dehydro-3-deoxy-6-phospho-D-gluconate. 6-Phospho-D-gluconate <=> 2-Dehydro-3-deoxy-6-phospho-D-gluconate + H2O (R02036, EC 4.2.1.12). Catalysed by phosphogluconate dehydratase: CFSAN002050_15895.
4) 2-Dehydro-3-deoxy-6-phospho-D-gluconate <=> D-Glyceraldehyde 3-phosphate + Pyruvate (R05605, EC 4.1.2.14). Catalysed by 2-dehydro-3-deoxyphosphogluconate aldolase / (4S)-4-hydroxy-2-oxoglutarate aldolase: CFSAN002050_15890; 2-dehydro-3-deoxy-phosphogluconate aldolase: CFSAN002050_01740.

## Formaldehyde assimilation, ribulose monophosphate pathway (module M00345, partly present)
1) D-Ribulose 5-phosphate + Formaldehyde <=> D-arabino-Hex-3-ulose 6-phosphate. Reaction R05338. No gene is listed for this step.
2) D-arabino-Hex-3-ulose 6-phosphate <=> D-Fructose 6-phosphate. Reaction R05339. No gene is listed for this step.
3) D-Fructose 6-phosphate => D-Fructose 1,6-bisphosphate. ATP + D-Fructose 6-phosphate <=> ADP + D-Fructose 1,6-bisphosphate (R00756, EC 2.7.1.11). Catalysed by 6-phosphofructokinase 1: CFSAN002050_03200; 6-phosphofructokinase 2: CFSAN002050_13030.
4) D-Fructose 1,6-bisphosphate <=> D-Glyceraldehyde 3-phosphate. D-Fructose 1,6-bisphosphate <=> Glycerone phosphate + D-Glyceraldehyde 3-phosphate (R01068, EC 4.1.2.13). Catalysed by fructose-bisphosphate aldolase, class II: CFSAN002050_21695; fructose-bisphosphate aldolase, class I: CFSAN002050_17700.

## Further reactions
D-Ribose 5-phosphate <=> 5-Phospho-alpha-D-ribose 1-diphosphate. ATP + D-Ribose 5-phosphate <=> AMP + 5-Phospho-alpha-D-ribose 1-diphosphate (R01049, EC 2.7.6.1). Catalysed by ribose-phosphate pyrophosphokinase: CFSAN002050_15370.
2-Dehydro-3-deoxy-D-gluconate => 2-Dehydro-3-deoxy-6-phospho-D-gluconate. ATP + 2-Dehydro-3-deoxy-D-gluconate <=> ADP + 2-Dehydro-3-deoxy-6-phospho-D-gluconate (R01541, EC 2.7.1.45). Catalysed by 2-dehydro-3-deoxygluconokinase: CFSAN002050_25020.
D-Fructose 1,6-bisphosphate => D-Fructose 6-phosphate. D-Fructose 1,6-bisphosphate + H2O <=> D-Fructose 6-phosphate + Orthophosphate (R00762, EC 3.1.3.11). Catalysed by fructose-1,6-bisphosphatase II: CFSAN002050_03260; fructose-1,6-bisphosphatase I: CFSAN002050_05480.
alpha-D-Glucose 6-phosphate <=> beta-D-Fructose 6-phosphate (R02740, EC 5.3.1.9). Catalysed by glucose-6-phosphate isomerase: pgi.
D-Gluconic acid => 6-Phospho-D-gluconate. ATP + D-Gluconic acid <=> ADP + 6-Phospho-D-gluconate (R01737, EC 2.7.1.12). Catalysed by gluconokinase: idnK (CFSAN002050_05835), gntK (CFSAN002050_24660).
D-Gluconic acid <=> 2-Keto-D-gluconic acid. D-Gluconic acid + NADP+ <=> 2-Keto-D-gluconic acid + NADPH + H+ (R01739, EC 1.1.1.215). Catalysed by glyoxylate/hydroxypyruvate/2-ketogluconate reductase: CFSAN002050_25200.
D-Ribose <=> D-Ribose 5-phosphate. ATP + D-Ribose <=> ADP + D-Ribose 5-phosphate (R01051, EC 2.7.1.15). Catalysed by ribokinase: CFSAN002050_01840, CFSAN002050_02310.
alpha-D-Ribose 1-phosphate <=> D-Ribose 5-phosphate (R01057, EC 5.4.2.2, 5.4.2.7). Catalysed by phosphoglucomutase: CFSAN002050_10105; phosphopentomutase: CFSAN002050_06330.
2-Deoxy-D-ribose 1-phosphate <=> 2-Deoxy-D-ribose 5-phosphate (R02749, EC 5.4.2.7). Catalysed by phosphopentomutase: CFSAN002050_06330.
2-Deoxy-D-ribose 5-phosphate <=> D-Glyceraldehyde 3-phosphate. 2-Deoxy-D-ribose 5-phosphate <=> D-Glyceraldehyde 3-phosphate + Acetaldehyde (R01066, EC 4.1.2.4). Catalysed by deoxyribose-phosphate aldolase: CFSAN002050_06320.
Deoxyribose <=> 2-Deoxy-D-ribose 5-phosphate. 2-Deoxy-D-ribose 5-phosphate + ADP <=> Deoxyribose + ATP (R02750, EC 2.7.1.15). Catalysed by ribokinase: CFSAN002050_01840, CFSAN002050_02310.
D-Glucose => D-Glucono-1,5-lactone. D-Glucose + Ubiquinone <=> D-Glucono-1,5-lactone + Ubiquinol (R06620, EC 1.1.5.2). Catalysed by quinoprotein glucose dehydrogenase: CFSAN002050_07340.
2-Amino-2-deoxy-D-gluconate => D-Glucosaminate-6-phosphate. 2-Amino-2-deoxy-D-gluconate + Protein N(pi)-phospho-L-histidine <=> D-Glucosaminate-6-phosphate + Protein histidine (R10407, EC 2.7.1.203). Catalysed by D-glucosaminate PTS system EIIA component: CFSAN002050_01765; D-glucosaminate PTS system EIIB component: CFSAN002050_01760; D-glucosaminate PTS system EIIC component: CFSAN002050_01755; D-glucosaminate PTS system EIID component: CFSAN002050_01750.
D-Glucosaminate-6-phosphate => 2-Dehydro-3-deoxy-6-phospho-D-gluconate. D-Glucosaminate-6-phosphate <=> 2-Dehydro-3-deoxy-6-phospho-D-gluconate + Ammonia (R10408, EC 4.3.1.29). Catalysed by D-glucosaminate-6-phosphate ammonia-lyase: CFSAN002050_01745.

## Modules complete in this genome
Glucuronate degradation, glucuronate => pyruvate + glyceraldehyde-3P (M00061)
Pentose phosphate pathway (Pentose phosphate cycle) (M00004)
PRPP biosynthesis, ribose-5P => PRPP (M00005)
Pentose phosphate pathway, oxidative phase, glucose-6P => ribulose-5P (M00006)
Pentose phosphate pathway, non-oxidative phase, fructose-6P => ribose-5P (M00007)
Entner-Doudoroff pathway, glucose-6P => glyceraldehyde-3P + pyruvate (M00008)
